Pathway: Microbial metabolism in diverse environments - Thermotomaculum hydrothermale
KEGG pathway thyd01120
Organism: Thermotomaculum hydrothermale (Prokaryotes > Bacteria > Acidobacteriota > Thermotomaculum)
Genes are placed on KEGG's reference pathway by orthology. The organism may not use every step.
Class: Pathway map

Pentose phosphate pathway, non-oxidative phase, fructose-6P => ribose-5P (module M00007, complete in this genome):
1. D-Fructose 6-phosphate + D-Glyceraldehyde 3-phosphate <=> D-Erythrose 4-phosphate + D-Xylulose 5-phosphate (R01067, EC 2.2.1.1). Catalysed by transketolase: TTHT_2237, TTHT_2239.
2. D-Erythrose 4-phosphate + D-Fructose 6-phosphate <=> Sedoheptulose 7-phosphate + D-Glyceraldehyde 3-phosphate. Sedoheptulose 7-phosphate + D-Glyceraldehyde 3-phosphate <=> D-Erythrose 4-phosphate + D-Fructose 6-phosphate (R08575, EC 2.2.1.2). Catalysed by transaldolase: talA (TTHT_2059).
3. Sedoheptulose 7-phosphate + D-Glyceraldehyde 3-phosphate <=> D-Ribose 5-phosphate + D-Xylulose 5-phosphate (R01641, EC 2.2.1.1). Catalysed by transketolase: TTHT_2237, TTHT_2239.
4. D-Xylulose 5-phosphate <=> D-Ribulose 5-phosphate. D-Ribulose 5-phosphate <=> D-Xylulose 5-phosphate (R01529, EC 5.1.3.1). Catalysed by ribulose-phosphate 3-epimerase: rpe (TTHT_1697).
5. D-Ribulose 5-phosphate <=> D-Ribose 5-phosphate. Reaction R01056. No gene is listed for this step.

Phosphate acetyltransferase-acetate kinase pathway, acetyl-CoA => acetate (module M00579, complete in this genome):
1. Acetyl-CoA <=> Acetyl phosphate. Acetyl-CoA + Orthophosphate <=> CoA + Acetyl phosphate (R00230, EC 2.3.1.8). Catalysed by phosphate acetyltransferase: pta (TTHT_1192).
2. Acetyl phosphate <=> Acetate. ATP + Acetate <=> ADP + Acetyl phosphate (R00315, EC 2.7.2.1). Catalysed by acetate kinase: ackA (TTHT_0874).

Reductive pentose phosphate cycle (Calvin cycle) (module M00165, partly present):
1. CO2 + D-Ribulose 1,5-bisphosphate <=> 3-Phospho-D-glycerate. Reaction R00024. No gene is listed for this step.
2. 3-Phospho-D-glycerate <=> 3-Phospho-D-glyceroyl phosphate. ATP + 3-Phospho-D-glycerate <=> ADP + 3-Phospho-D-glyceroyl phosphate (R01512, EC 2.7.2.3). Catalysed by phosphoglycerate kinase: pgk (TTHT_1477).
3. 3-Phospho-D-glyceroyl phosphate <=> D-Glyceraldehyde 3-phosphate. D-Glyceraldehyde 3-phosphate + Orthophosphate + NAD+ <=> 3-Phospho-D-glyceroyl phosphate + NADH + H+ (R01061, EC 1.2.1.12). Catalysed by glyceraldehyde 3-phosphate dehydrogenase (phosphorylating): gapA (TTHT_1478).
4. D-Glyceraldehyde 3-phosphate <=> Glycerone phosphate (R01015, EC 5.3.1.1). Catalysed by triosephosphate isomerase (TIM): tpiA (TTHT_1476).
5. D-Glyceraldehyde 3-phosphate + Glycerone phosphate <=> D-Fructose 1,6-bisphosphate. D-Fructose 1,6-bisphosphate <=> Glycerone phosphate + D-Glyceraldehyde 3-phosphate (R01068, EC 4.1.2.13). Catalysed by fructose-bisphosphate aldolase, class I: fbaB (TTHT_2243).
6. D-Fructose 1,6-bisphosphate <=> D-Fructose 6-phosphate. D-Fructose 1,6-bisphosphate + H2O <=> D-Fructose 6-phosphate + Orthophosphate (R00762, EC 3.1.3.11). Catalysed by fructose-1,6-bisphosphatase II / sedoheptulose-1,7-bisphosphatase: glpX (TTHT_1694).
7. D-Fructose 6-phosphate + D-Glyceraldehyde 3-phosphate <=> D-Erythrose 4-phosphate + D-Xylulose 5-phosphate. Reaction R01067 (TTHT_2237, TTHT_2239), as in step 1 of module M00007.
8. D-Erythrose 4-phosphate + Glycerone phosphate <=> Sedoheptulose 1,7-bisphosphate. Sedoheptulose 1,7-bisphosphate <=> Glycerone phosphate + D-Erythrose 4-phosphate (R01829, EC 4.1.2.13). Catalysed by fructose-bisphosphate aldolase, class I: fbaB.
9. From the product of step 7: D-Erythrose 4-phosphate + D-Fructose 6-phosphate <=> Sedoheptulose 7-phosphate + D-Glyceraldehyde 3-phosphate. Reaction R08575 (talA), as in step 2 of module M00007.
10. From the product of step 8: Sedoheptulose 1,7-bisphosphate <=> Sedoheptulose 7-phosphate. Sedoheptulose 1,7-bisphosphate + H2O <=> Sedoheptulose 7-phosphate + Orthophosphate (R01845, EC 3.1.3.11, 3.1.3.37). Catalysed by fructose-1,6-bisphosphatase II / sedoheptulose-1,7-bisphosphatase: glpX.
11. Sedoheptulose 7-phosphate + D-Glyceraldehyde 3-phosphate <=> D-Ribose 5-phosphate + D-Xylulose 5-phosphate. Reaction R01641 (TTHT_2237, TTHT_2239), as in step 3 of module M00007.
12. D-Ribose 5-phosphate <=> D-Ribulose 5-phosphate. Reaction R01056. No gene is listed for this step.
13. From the product of step 11: D-Xylulose 5-phosphate <=> D-Ribulose 5-phosphate. Reaction R01529 (rpe), as in step 4 of module M00007.
14. D-Ribulose 5-phosphate <=> D-Ribulose 1,5-bisphosphate. Reaction R01523. No gene is listed for this step.

Reductive citrate cycle (Arnon-Buchanan cycle) (module M00173, partly present):
1. Acetyl-CoA <=> Pyruvate. 2 Reduced ferredoxin + Acetyl-CoA + CO2 + 2 H+ <=> 2 Oxidized ferredoxin + Pyruvate + CoA (R01196, EC 1.2.7.1, 1.2.7.11). Catalysed by 2-oxoglutarate/2-oxoacid ferredoxin oxidoreductase subunit alpha: TTHT_0251, TTHT_0553; 2-oxoglutarate/2-oxoacid ferredoxin oxidoreductase subunit beta: TTHT_0252, TTHT_0552; pyruvate-ferredoxin/flavodoxin oxidoreductase: nifJ (TTHT_0922). Alternatively: Pyruvate + CoA + Oxidized flavodoxin <=> Acetyl-CoA + CO2 + Reduced flavodoxin (R10866, EC 1.2.8.1). Catalysed by pyruvate-ferredoxin/flavodoxin oxidoreductase: nifJ.
2. Pyruvate <=> Phosphoenolpyruvate. Reaction R00199 or R00206. No gene is listed for this step.
3. Phosphoenolpyruvate <=> Oxaloacetate. Reaction R00345. No gene is listed for this step.
4. Oxaloacetate <=> (S)-Malate. (S)-Malate + NAD+ <=> Oxaloacetate + NADH + H+ (R00342, EC 1.1.1.37). Catalysed by malate dehydrogenase: mdh (TTHT_1844).
5. (S)-Malate <=> Fumarate. (S)-Malate <=> Fumarate + H2O (R01082, EC 4.2.1.2). Catalysed by fumarate hydratase, class I: TTHT_0378; fumarate hydratase subunit beta: TTHT_0377.
6. Fumarate <=> Succinate. Quinone + Succinate <=> Hydroquinone + Fumarate (R02164, EC 1.3.5.1). Catalysed by succinate dehydrogenase flavoprotein subunit: sdhA (TTHT_1842); succinate dehydrogenase iron-sulfur subunit: sdhB (TTHT_1841); succinate dehydrogenase cytochrome b subunit: sdhC (TTHT_1843).
7. Succinate <=> Succinyl-CoA. ATP + Succinate + CoA <=> ADP + Orthophosphate + Succinyl-CoA (R00405, EC 6.2.1.5). Catalysed by succinyl-CoA synthetase alpha subunit: sucD (TTHT_0249); succinyl-CoA synthetase beta subunit: sucC (TTHT_0248).
8. Succinyl-CoA <=> 2-Oxoglutarate. 2 Reduced ferredoxin + Succinyl-CoA + CO2 + 2 H+ <=> 2 Oxidized ferredoxin + 2-Oxoglutarate + CoA (R01197, EC 1.2.7.11, 1.2.7.3). Catalysed by 2-oxoglutarate/2-oxoacid ferredoxin oxidoreductase subunit alpha: TTHT_0251, TTHT_0553; 2-oxoglutarate/2-oxoacid ferredoxin oxidoreductase subunit beta: TTHT_0252, TTHT_0552; 2-oxoglutarate ferredoxin oxidoreductase subunit delta: TTHT_0250, TTHT_0554; 2-oxoglutarate ferredoxin oxidoreductase subunit gamma: korG (TTHT_0253), korC (TTHT_0551).
9. 2-Oxoglutarate <=> Isocitrate. Isocitrate + NADP+ <=> 2-Oxoglutarate + CO2 + NADPH + H+ (R00267, EC 1.1.1.42). Catalysed by isocitrate dehydrogenase: icd (TTHT_1826).
10. Isocitrate <=> cis-Aconitate. Isocitrate <=> cis-Aconitate + H2O (R01900, EC 4.2.1.3). Catalysed by aconitate hydratase 2 / 2-methylisocitrate dehydratase: acnB (TTHT_1158).
11. cis-Aconitate <=> Citrate. Citrate <=> cis-Aconitate + H2O (R01325, EC 4.2.1.3). Catalysed by aconitate hydratase 2 / 2-methylisocitrate dehydratase: acnB.
12. Citrate <=> (3S)-Citryl-CoA. Reaction R01322. No gene is listed for this step.
13. (3S)-Citryl-CoA <=> Oxaloacetate + Acetyl-CoA. Reaction R00354. No gene is listed for this step.

Pentose phosphate pathway (Pentose phosphate cycle) (module M00004, partly present):
1. beta-D-Glucose 6-phosphate <=> D-Glucono-1,5-lactone 6-phosphate. Reaction R02736 or R10907. No gene is listed for this step.
2. D-Glucono-1,5-lactone 6-phosphate <=> 6-Phospho-D-gluconate. Reaction R02035. No gene is listed for this step.
3. 6-Phospho-D-gluconate <=> D-Ribulose 5-phosphate. Reaction R01528 or R10221. No gene is listed for this step.
4. D-Ribulose 5-phosphate <=> D-Xylulose 5-phosphate. Reaction R01529 (rpe), as in step 4 of module M00007.
5. From the product of step 3: D-Ribulose 5-phosphate <=> D-Ribose 5-phosphate. Reaction R01056. No gene is listed for this step.
6. D-Ribose 5-phosphate + D-Xylulose 5-phosphate <=> Sedoheptulose 7-phosphate + D-Glyceraldehyde 3-phosphate. Reaction R01641 (TTHT_2237, TTHT_2239), as in step 3 of module M00007.
7. Sedoheptulose 7-phosphate + D-Glyceraldehyde 3-phosphate <=> D-Erythrose 4-phosphate + D-Fructose 6-phosphate. Reaction R08575 (talA), as in step 2 of module M00007.
8. D-Erythrose 4-phosphate + D-Xylulose 5-phosphate <=> D-Fructose 6-phosphate + D-Glyceraldehyde 3-phosphate. Reaction R01067 (TTHT_2237, TTHT_2239), as in step 1 of module M00007.
9. D-Fructose 6-phosphate <=> alpha-D-Glucose 6-phosphate. alpha-D-Glucose 6-phosphate <=> D-Fructose 6-phosphate (R13199, EC 5.3.1.9). Catalysed by glucose-6-phosphate isomerase: pgi (TTHT_0502).
10. alpha-D-Glucose 6-phosphate <=> beta-D-Glucose 6-phosphate (R02739, EC 5.3.1.9). Catalysed by glucose-6-phosphate isomerase: pgi.

Further reactions:
  Acetyl-CoA <=> Malonyl-CoA. ATP + Acetyl-CoA + HCO3- <=> ADP + Orthophosphate + Malonyl-CoA (R00742, EC 6.4.1.2). Catalysed by acetyl-CoA carboxylase, biotin carboxylase subunit: TTHT_0076, TTHT_0237; acetyl-CoA carboxylase carboxyl transferase subunit alpha: accA (TTHT_0730); acetyl-CoA carboxylase carboxyl transferase subunit beta: accD (TTHT_2037); acetyl-CoA carboxylase biotin carboxyl carrier protein: accB (TTHT_0236).
  Propanoyl-CoA <=> (S)-Methylmalonyl-CoA. ATP + Propanoyl-CoA + HCO3- <=> ADP + Orthophosphate + (S)-Methylmalonyl-CoA (R01859, EC 6.4.1.3). Catalysed by propionyl-CoA carboxylase beta subunit: pccB (TTHT_1636).
  (S)-Methylmalonyl-CoA <=> (R)-Methylmalonyl-CoA. (R)-Methylmalonyl-CoA <=> (S)-Methylmalonyl-CoA (R02765, EC 5.1.99.1). Catalysed by methylmalonyl-CoA/ethylmalonyl-CoA epimerase: epi (TTHT_0798).
  (R)-Methylmalonyl-CoA <=> Succinyl-CoA (R00833, EC 5.4.99.2). Catalysed by methylmalonyl-CoA mutase, N-terminal domain: mcmA1 (TTHT_1193); methylmalonyl-CoA mutase, C-terminal domain: mcmA2 (TTHT_1299).
  (S)-3-Hydroxybutanoyl-CoA <=> Acetoacetyl-CoA. (S)-3-Hydroxybutanoyl-CoA + NAD+ <=> Acetoacetyl-CoA + NADH + H+ (R01975, EC 1.1.1.35). Catalysed by 3-hydroxyacyl-CoA dehydrogenase: fadN (TTHT_0008).
  Acetoacetyl-CoA <=> Acetyl-CoA. 2 Acetyl-CoA <=> CoA + Acetoacetyl-CoA (R00238, EC 2.3.1.16, 2.3.1.9). Catalysed by acetyl-CoA C-acetyltransferase: TTHT_1064, TTHT_1589; acetyl-CoA acyltransferase: fadA (TTHT_0007).
  Acetaldehyde <=> Acetyl-CoA. Acetaldehyde + CoA + NAD+ <=> Acetyl-CoA + NADH + H+ (R00228, EC 1.2.1.10). Catalysed by acetaldehyde dehydrogenase / alcohol dehydrogenase: TTHT_1726.
  (2S)-Ethylmalonyl-CoA <=> (2R)-Ethylmalonyl-CoA (R09979, EC 5.1.99.1). Catalysed by methylmalonyl-CoA/ethylmalonyl-CoA epimerase: epi.
  Oxaloacetate + Acetyl-CoA <=> Citrate. Citrate + CoA <=> Acetyl-CoA + H2O + Oxaloacetate (R00351, EC 2.3.3.1). Catalysed by citrate synthase: TTHT_2219.
  Isocitrate <=> Oxalosuccinate. Isocitrate + NADP+ <=> Oxalosuccinate + NADPH + H+ (R01899, EC 1.1.1.42). Catalysed by isocitrate dehydrogenase: icd.
  Oxalosuccinate <=> 2-Oxoglutarate. Oxalosuccinate <=> 2-Oxoglutarate + CO2 (R00268, EC 1.1.1.42). Catalysed by isocitrate dehydrogenase: icd.
  2-Oxoglutarate <=> L-Glutamate. L-Glutamate + NADP+ + H2O <=> 2-Oxoglutarate + Ammonia + NADPH + H+ (R00248, EC 1.4.1.13). Catalysed by glutamate synthase (NADPH) small chain: TTHT_1925, TTHT_2133.
  Glutaryl-CoA <=> Crotonoyl-CoA. Glutaryl-CoA + Electron-transferring flavoprotein <=> Crotonoyl-CoA + Reduced electron-transferring flavoprotein + CO2 (R02488, EC 1.3.8.6). Catalysed by glutaryl-CoA dehydrogenase: gcdH (TTHT_1695).
  L-2-Aminoadipate 6-semialdehyde <=> L-2-Aminoadipate (R13037). Catalysed by L-aminoadipate-semialdehyde dehydrogenase: TTHT_1805.
  Glycine <=> L-Serine. 5,10-Methylenetetrahydrofolate + Glycine + H2O <=> Tetrahydrofolate + L-Serine (R00945, EC 2.1.2.1). Catalysed by glycine hydroxymethyltransferase: glyA (TTHT_1614).
  Hydroxypyruvate <=> D-Glycerate. D-Glycerate + NAD+ <=> Hydroxypyruvate + NADH + H+ (R01388, EC 1.1.1.26). Catalysed by glyoxylate reductase: gyaR (TTHT_2242).
  D-Glycerate <=> 2-Phospho-D-glycerate. D-Glycerate + ATP <=> 2-Phospho-D-glycerate + ADP (R08572, EC 2.7.1.165). Catalysed by glycerate 2-kinase: ttuD (TTHT_0209).
  2-Phospho-D-glycerate <=> Phosphoenolpyruvate. 2-Phospho-D-glycerate <=> Phosphoenolpyruvate + H2O (R00658, EC 4.2.1.11). Catalysed by enolase 1/2/3: eno (TTHT_0940).
  (3S)-3-Hydroxyadipyl-CoA <=> 3-Oxoadipyl-CoA. (3S)-3-Hydroxyadipyl-CoA + NAD+ <=> 3-Oxoadipyl-CoA + NADH + H+ (R06941, EC 1.1.1.157). Catalysed by 3-hydroxybutyryl-CoA dehydrogenase: TTHT_0445, TTHT_0873.
  3-Oxoadipyl-CoA <=> Succinyl-CoA. Succinyl-CoA + Acetyl-CoA <=> CoA + 3-Oxoadipyl-CoA (R00829, EC 2.3.1.16). Catalysed by acetyl-CoA acyltransferase: fadA.
  Acetate <=> Acetyl-CoA. ATP + Acetate + CoA <=> AMP + Diphosphate + Acetyl-CoA (R00235, EC 6.2.1.1). Catalysed by acetyl-CoA synthetase: acs (TTHT_1077).
  10-Formyltetrahydrofolate <=> 5,10-Methenyltetrahydrofolate. 5,10-Methenyltetrahydrofolate + H2O <=> 10-Formyltetrahydrofolate + H+ (R01655, EC 3.5.4.9). Catalysed by methylenetetrahydrofolate dehydrogenase (NADP+) / methenyltetrahydrofolate cyclohydrolase: folD (TTHT_0797).
  5,10-Methenyltetrahydrofolate <=> 5,10-Methylenetetrahydrofolate. 5,10-Methylenetetrahydrofolate + NADP+ <=> 5,10-Methenyltetrahydrofolate + NADPH (R01220, EC 1.5.1.5). Catalysed by methylenetetrahydrofolate dehydrogenase (NADP+) / methenyltetrahydrofolate cyclohydrolase: folD.
  (2R)-3-Sulfolactate <=> 3-Sulfopyruvate. (2R)-3-Sulfolactate + NAD+ <=> 3-Sulfopyruvate + NADH + H+ (R07136, EC 1.1.1.37). Catalysed by malate dehydrogenase: mdh.
  D-Fructose 6-phosphate <=> D-Fructose 1,6-bisphosphate. ATP + D-Fructose 6-phosphate <=> ADP + D-Fructose 1,6-bisphosphate (R00756, EC 2.7.1.11). Catalysed by ATP-dependent phosphofructokinase / diphosphate-dependent phosphofructokinase: pfkA (TTHT_0690).
  Sulfate <=> Adenylyl sulfate. ATP + Sulfate <=> Diphosphate + Adenylyl sulfate (R00529, EC 2.7.7.4). Catalysed by sulfate adenylyltransferase subunit 1: cysN (TTHT_1956); sulfate adenylyltransferase subunit 2: cysD (TTHT_1959).
  Adenylyl sulfate <=> 3'-Phosphoadenylyl sulfate. ATP + Adenylyl sulfate <=> ADP + 3'-Phosphoadenylyl sulfate (R00509, EC 2.7.1.25). Catalysed by adenylylsulfate kinase: cysC (TTHT_1955).
  Hydroxylamine <=> Nitrite. Hydroxylamine + H2O + 4 Ferricytochrome c <=> Nitrite + 4 Ferrocytochrome c + 5 H+ (R10164, EC 1.7.2.6). Catalysed by hydroxylamine dehydrogenase: TTHT_0107, TTHT_1535.
  (Z)-But-2-ene-1,2,3-tricarboxylate <=> (2S,3R)-3-Hydroxybutane-1,2,3-tricarboxylate. (2S,3R)-3-Hydroxybutane-1,2,3-tricarboxylate <=> (Z)-But-2-ene-1,2,3-tricarboxylate + H2O (R04425, EC 4.2.1.99). Catalysed by aconitate hydratase 2 / 2-methylisocitrate dehydratase: acnB.
  Nitric oxide <=> Nitrous oxide. 2 Nitric oxide + 2 Ferrocytochrome c + 2 H+ <=> Nitrous oxide + 2 Ferricytochrome c + H2O (R00294, EC 1.7.2.5). Catalysed by nitric oxide reductase subunit B: norB (TTHT_0869).
  Glycolate <=> Glyoxylate. Glycolate + Oxygen <=> Glyoxylate + Hydrogen peroxide (R00475, EC 1.1.3.15). Catalysed by glycolate dehydrogenase FAD-linked subunit: glcD (TTHT_1561); glycolate dehydrogenase iron-sulfur subunit: glcF (TTHT_1570).
  Glycolate <=> Glyoxylate. Glycolate + Acceptor <=> Glyoxylate + Reduced acceptor (R00476, EC 1.1.99.14). Catalysed by glycolate dehydrogenase FAD-linked subunit: glcD; glycolate dehydrogenase iron-sulfur subunit: glcF.
  Glycolate <=> Glyoxylate. Glycolate + NAD+ <=> Glyoxylate + NADH + H+ (R00717, EC 1.1.1.26). Catalysed by glyoxylate reductase: gyaR.
  Pyruvate <=> Phosphoenolpyruvate. ATP + Pyruvate <=> ADP + Phosphoenolpyruvate (R00200, EC 2.7.1.40). Catalysed by pyruvate kinase: pyk (TTHT_1004).
  Pyruvate <=> Acetyl-CoA. Pyruvate + CoA + NAD+ <=> Acetyl-CoA + CO2 + NADH + H+ (R00209, EC 1.2.1.104). Catalysed by dihydrolipoyl dehydrogenase: lpd (TTHT_0058).
  (S)-3-Hydroxybutanoyl-CoA <=> Acetoacetyl-CoA. (S)-3-Hydroxybutanoyl-CoA + NADP+ <=> Acetoacetyl-CoA + NADPH + H+ (R01976, EC 1.1.1.157). Catalysed by 3-hydroxybutyryl-CoA dehydrogenase: TTHT_0445, TTHT_0873.
  L-Glutamate <=> L-Glutamine. 2 L-Glutamate + NADP+ <=> L-Glutamine + 2-Oxoglutarate + NADPH + H+ (R00114, EC 1.4.1.13). Catalysed by glutamate synthase (NADPH) small chain: TTHT_1925, TTHT_2133.
  L-Glutamate <=> 2-Oxoglutarate. L-Glutamate + NAD+ + H2O <=> 2-Oxoglutarate + Ammonia + NADH + H+ (R00243, EC 1.4.1.2). Catalysed by glutamate dehydrogenase: gdhA (TTHT_0172).
  2-Oxoglutarate <=> Succinyl-CoA. 2-Oxoglutarate + CoA + NAD+ <=> Succinyl-CoA + CO2 + NADH + H+ (R08549, EC 1.2.1.105). Catalysed by dihydrolipoyl dehydrogenase: lpd.
  L-Glutamate <=> L-Glutamyl-tRNA(Glu). tRNA(Glu) + L-Glutamate + ATP <=> L-Glutamyl-tRNA(Glu) + Diphosphate + AMP (R05578, EC 6.1.1.17). Catalysed by glutamyl-tRNA synthetase: TTHT_0576, TTHT_0775.
  L-Glutamyl-tRNA(Glu) <=> (S)-4-Amino-5-oxopentanoate. L-Glutamyl-tRNA(Glu) + NADPH + H+ <=> (S)-4-Amino-5-oxopentanoate + tRNA(Glu) + NADP+ (R04109, EC 1.2.1.70). Catalysed by glutamyl-tRNA reductase: hemA (TTHT_1859).
  (S)-4-Amino-5-oxopentanoate <=> 5-Aminolevulinate. 5-Aminolevulinate <=> (S)-4-Amino-5-oxopentanoate (R02272, EC 5.4.3.8). Catalysed by glutamate-1-semialdehyde 2,1-aminomutase: hemL (TTHT_1610).
  5-Aminolevulinate <=> Porphobilinogen. 2 5-Aminolevulinate <=> Porphobilinogen + 2 H2O (R00036, EC 4.2.1.24). Catalysed by porphobilinogen synthase: hemB (TTHT_0708).
  Porphobilinogen <=> Hydroxymethylbilane. 4 Porphobilinogen + H2O <=> Hydroxymethylbilane + 4 Ammonia (R00084, EC 2.5.1.61). Catalysed by hydroxymethylbilane synthase: hemC (TTHT_1857).
  Hydroxymethylbilane <=> Uroporphyrinogen III. Hydroxymethylbilane <=> Uroporphyrinogen III + H2O (R03165, EC 4.2.1.75). Catalysed by uroporphyrinogen-III synthase: hemD (TTHT_0709).
  Isocitrate <=> 2-Oxoglutarate. Isocitrate + NAD+ <=> 2-Oxoglutarate + CO2 + NADH + H+ (R00709, EC 1.1.1.41). Catalysed by isocitrate dehydrogenase (NAD+): leuB (TTHT_2049).
  3-Phospho-D-glycerate <=> 3-Phosphonooxypyruvate. 3-Phospho-D-glycerate + NAD+ <=> 3-Phosphonooxypyruvate + NADH + H+ (R01513, EC 1.1.1.95). Catalysed by D-3-phosphoglycerate dehydrogenase / 2-oxoglutarate reductase: serA (TTHT_1198).
  D-Fructose 6-phosphate <=> D-Fructose 1,6-bisphosphate. Diphosphate + D-Fructose 6-phosphate <=> Orthophosphate + D-Fructose 1,6-bisphosphate (R00764, EC 2.7.1.90). Catalysed by ATP-dependent phosphofructokinase / diphosphate-dependent phosphofructokinase: pfkA.
  D-Ribose 5-phosphate <=> 5-Phospho-alpha-D-ribose 1-diphosphate. ATP + D-Ribose 5-phosphate <=> AMP + 5-Phospho-alpha-D-ribose 1-diphosphate (R01049, EC 2.7.6.1). Catalysed by ribose-phosphate pyrophosphokinase: prsA (TTHT_0676).
  Glutaconyl-1-CoA <=> Crotonoyl-CoA. Glutaconyl-1-CoA <=> Crotonoyl-CoA + CO2 (R03028, EC 1.3.8.6, 7.2.4.5). Catalysed by glutaconyl-CoA/methylmalonyl-CoA decarboxylase subunit gamma: TTHT_1680.
  L-Serine <=> O-Acetyl-L-serine. L-Serine + Acetyl-CoA <=> O-Acetyl-L-serine + CoA (R00586, EC 2.3.1.30). Catalysed by serine O-acetyltransferase: cysE (TTHT_1604).
  Hydrogen sulfide + O-Acetyl-L-serine <=> Acetate + L-Cysteine. O-Acetyl-L-serine + Hydrogen sulfide <=> L-Cysteine + Acetate (R00897, EC 2.5.1.47). Catalysed by cysteine synthase: TTHT_1855.
  L-Serine <=> 5,10-Methylenetetrahydromethanopterin. L-Serine + 5,6,7,8-Tetrahydromethanopterin <=> 5,10-Methylenetetrahydromethanopterin + Glycine + H2O (R09099, EC 2.1.2.1). Catalysed by glycine hydroxymethyltransferase: glyA.
  2-Phospho-D-glycerate <=> 3-Phospho-D-glycerate (R01518, EC 5.4.2.12). Catalysed by 2,3-bisphosphoglycerate-independent phosphoglycerate mutase: gpmI (TTHT_1341), TTHT_1344.
  alpha-D-Glucose 6-phosphate <=> beta-D-Fructose 6-phosphate (R02740, EC 5.3.1.9). Catalysed by glucose-6-phosphate isomerase: pgi.
  4-Hydroxybenzoate <=> Phenol. 4-Hydroxybenzoate <=> Phenol + CO2 (R01238, EC 4.1.1.61). Catalysed by flavin prenyltransferase: ubiX (TTHT_0588).
  Formate <=> CO2. Formate + NAD+ <=> H+ + CO2 + NADH (R00519, EC 1.17.1.9). Catalysed by formate dehydrogenase iron-sulfur subunit: fdoH (TTHT_0424).
  3-Hydroxypimeloyl-CoA <=> 3-Oxopimeloyl-CoA. 3-Hydroxypimeloyl-CoA + NAD+ <=> 3-Oxopimeloyl-CoA + NADH + H+ (R05305, EC 1.1.1.35). Catalysed by 3-hydroxyacyl-CoA dehydrogenase: fadN.
  3-Oxopimeloyl-CoA <=> Glutaryl-CoA. 3-Oxopimeloyl-CoA + CoA <=> Glutaryl-CoA + Acetyl-CoA (R05586, EC 2.3.1.16). Catalysed by acetyl-CoA acyltransferase: fadA.
  Xanthine <=> Urate. Xanthine + NAD+ + H2O <=> Urate + NADH + H+ (R02103, EC 1.17.1.4). Catalysed by xanthine dehydrogenase small subunit: xdhA (TTHT_0310); xanthine dehydrogenase large subunit: xdhB (TTHT_0309).
  Ammonia <=> L-Glutamine. ATP + L-Glutamate + Ammonia <=> ADP + Orthophosphate + L-Glutamine (R00253, EC 6.3.1.2). Catalysed by glutamine synthetase: glnA (TTHT_1973).
  3'-Phosphoadenylyl sulfate <=> Adenylyl sulfate. 3'-Phosphoadenylyl sulfate + H2O <=> Adenylyl sulfate + Orthophosphate (R00508, EC 3.1.3.7). Catalysed by bifunctional oligoribonuclease and PAP phosphatase NrnA: nrnA (TTHT_2164).
  Carbamoyl phosphate <=> Ammonia + CO2. ATP + Ammonia + HCO3- <=> ADP + Carbamoyl phosphate + H2O (R00150, EC 2.7.2.2). Catalysed by carbamate kinase: arcC (TTHT_0518).
  D-Glucose 1-phosphate <=> UDP-glucose. UTP + D-Glucose 1-phosphate <=> Diphosphate + UDP-glucose (R00289, EC 2.7.7.9). Catalysed by UTP--glucose-1-phosphate uridylyltransferase: galU (TTHT_0366).
  UDP-glucose <=> UDP-glucuronate. UDP-glucose + H2O + 2 NAD+ <=> UDP-glucuronate + 2 NADH + 2 H+ (R00286, EC 1.1.1.22). Catalysed by UDPglucose 6-dehydrogenase: ugd (TTHT_2204).
  O-Phospho-L-serine <=> L-Serine. O-Phospho-L-serine + H2O <=> L-Serine + Orthophosphate (R00582, EC 3.1.3.3). Catalysed by phosphoserine phosphatase: gpmB (TTHT_0047).
  Ethanol <=> Acetaldehyde. Ethanol + NAD+ <=> Acetaldehyde + NADH + H+ (R00754, EC 1.1.1.1). Catalysed by acetaldehyde dehydrogenase / alcohol dehydrogenase: TTHT_1726.
  D-Fructose 1-phosphate <=> Glycerone phosphate. D-Fructose 1-phosphate <=> Glycerone phosphate + D-Glyceraldehyde (R02568, EC 4.1.2.13). Catalysed by fructose-bisphosphate aldolase, class I: fbaB.
  beta-D-Glucose <=> beta-D-Glucose 6-phosphate. ATP + beta-D-Glucose <=> ADP + beta-D-Glucose 6-phosphate (R01600, EC 2.7.1.2). Catalysed by glucokinase: glk (TTHT_1736).
  alpha-D-Glucose <=> alpha-D-Glucose 6-phosphate. ATP + alpha-D-Glucose <=> ADP + alpha-D-Glucose 6-phosphate (R01786, EC 2.7.1.2). Catalysed by glucokinase: glk.
  D-Glucose 1-phosphate <=> alpha-D-Glucose 6-phosphate (R00959, EC 5.4.2.2). Catalysed by phosphomannomutase / phosphoglucomutase: TTHT_0022.
  Butanal <=> Butanoyl-CoA. Butanal + CoA + NAD+ <=> Butanoyl-CoA + NADH + H+ (R01172, EC 1.2.1.10). Catalysed by acetaldehyde dehydrogenase / alcohol dehydrogenase: TTHT_1726.
  Butanoyl-CoA <=> Crotonoyl-CoA. Butanoyl-CoA + FAD <=> FADH2 + Crotonoyl-CoA (R01175, EC 1.3.8.1). Catalysed by butyryl-CoA dehydrogenase: TTHT_0636, TTHT_1587, TTHT_1728.
  Benzoyl phosphate <=> Benzoate. Benzoyl phosphate + H2O <=> Benzoate + Orthophosphate (R01421, EC 3.6.1.7). Catalysed by acylphosphatase: acyP (TTHT_2113).
  Cholesterol <=> Cholest-4-en-3-one. Cholesterol + Oxygen <=> Cholest-4-en-3-one + Hydrogen peroxide (R01459, EC 1.1.3.6). Catalysed by cholesterol oxidase: choD (TTHT_0196).
  L-Threonine <=> Glycine. L-Threonine <=> Glycine + Acetaldehyde (R00751, EC 4.1.2.48). Catalysed by threonine aldolase: ltaE (TTHT_1809).
  N-Succinyl-LL-2,6-diaminoheptanedioate <=> LL-2,6-Diaminoheptanedioate. N-Succinyl-LL-2,6-diaminoheptanedioate + H2O <=> Succinate + LL-2,6-Diaminoheptanedioate (R02734, EC 3.5.1.18). Catalysed by succinyl-diaminopimelate desuccinylase: dapE (TTHT_1877).
  LL-2,6-Diaminoheptanedioate <=> meso-2,6-Diaminoheptanedioate (R02735, EC 5.1.1.7). Catalysed by diaminopimelate epimerase: dapF (TTHT_0329).
  L-Fuculose 1-phosphate <=> (S)-Lactaldehyde + Glycerone phosphate. L-Fuculose 1-phosphate <=> Glycerone phosphate + (S)-Lactaldehyde (R02262, EC 4.1.2.17). Catalysed by L-fuculose-phosphate aldolase: fucA (TTHT_1372).
  7-Methyl-3-oxo-6-octenoyl-CoA <=> 5-Methylhex-4-enoyl-CoA + Acetyl-CoA. 7-Methyl-3-oxo-6-octenoyl-CoA + CoA <=> 5-Methylhex-4-enoyl-CoA + Acetyl-CoA (R08091, EC 2.3.1.16). Catalysed by acetyl-CoA acyltransferase: fadA.
  5-Methyl-3-oxo-4-hexenoyl-CoA <=> 3-Methylcrotonyl-CoA. 5-Methyl-3-oxo-4-hexenoyl-CoA + CoA <=> 3-Methylcrotonyl-CoA + Acetyl-CoA (R08095, EC 2.3.1.16). Catalysed by acetyl-CoA acyltransferase: fadA.
  O-Phospho-L-serine <=> 3-Phosphonooxypyruvate. O-Phospho-L-serine + 2-Oxoglutarate <=> 3-Phosphonooxypyruvate + L-Glutamate (R04173, EC 2.6.1.52). Catalysed by phosphoserine aminotransferase: serC (TTHT_0933).
  trans-3-Chloro-2-propene-1-ol <=> trans-3-Chloroallyl aldehyde. trans-3-Chloro-2-propene-1-ol + NAD+ <=> trans-3-Chloroallyl aldehyde + NADH + H+ (R05233, EC 1.1.1.1). Catalysed by acetaldehyde dehydrogenase / alcohol dehydrogenase: TTHT_1726.
  cis-3-Chloro-2-propene-1-ol <=> cis-3-Chloroallyl aldehyde. cis-3-Chloro-2-propene-1-ol + NAD+ <=> cis-3-Chloroallyl aldehyde + NADH + H+ (R05234, EC 1.1.1.1). Catalysed by acetaldehyde dehydrogenase / alcohol dehydrogenase: TTHT_1726.
  Benzoylacetyl-CoA <=> Benzoyl-CoA. Benzoylacetyl-CoA + CoA <=> Benzoyl-CoA + Acetyl-CoA (R05506, EC 2.3.1.16). Catalysed by acetyl-CoA acyltransferase: fadA.
  1-Hydroxymethylnaphthalene <=> 1-Naphthaldehyde. 1-Hydroxymethylnaphthalene + NAD+ <=> 1-Naphthaldehyde + NADH + H+ (R06917, EC 1.1.1.1). Catalysed by acetaldehyde dehydrogenase / alcohol dehydrogenase: TTHT_1726.
  (2-Naphthyl)methanol <=> 2-Naphthaldehyde. (2-Naphthyl)methanol + NAD+ <=> 2-Naphthaldehyde + NADH + H+ (R06927, EC 1.1.1.1). Catalysed by acetaldehyde dehydrogenase / alcohol dehydrogenase: TTHT_1726.
  3,24-Dioxocholest-4-en-26-oyl-CoA <=> 3-Oxochol-4-en-24-oyl-CoA. 3,24-Dioxocholest-4-en-26-oyl-CoA + CoA <=> 3-Oxochol-4-en-24-oyl-CoA + Propanoyl-CoA (R13467, EC 2.3.1.16). Catalysed by acetyl-CoA acyltransferase: fadA.
  3,22-Dioxochol-4-en-24-oyl-CoA <=> 3-Oxopregnene-20-carboxyl-CoA. 3,22-Dioxochol-4-en-24-oyl-CoA + CoA <=> 3-Oxopregnene-20-carboxyl-CoA + Acetyl-CoA (R13471, EC 2.3.1.16). Catalysed by acetyl-CoA acyltransferase: fadA.
  3-[(3aS,4S,5R,7aS)-5-Hydroxy-7a-methyl-1-oxooctahydro-1H-inden-4-yl]-3-oxopropanoyl-CoA <=> (3aS,4S,5R,7aS)-5-Hydroxy-7a-methyl-1-oxooctahydro-1H-indene-4-carboxyl-CoA + Acetyl-CoA. 3-[(3aS,4S,5R,7aS)-5-Hydroxy-7a-methyl-1-oxooctahydro-1H-inden-4-yl]-3-oxopropanoyl-CoA + CoA <=> (3aS,4S,5R,7aS)-5-Hydroxy-7a-methyl-1-oxooctahydro-1H-indene-4-carboxyl-CoA + Acetyl-CoA (R13479, EC 2.3.1.16). Catalysed by acetyl-CoA acyltransferase: fadA.
  9-Carboxy-6-methyl-3,7-dioxononanoyl-CoA <=> 7-Carboxy-4-methyl-5-oxoheptanoyl-CoA. 9-Carboxy-6-methyl-3,7-dioxononanoyl-CoA + CoA <=> 7-Carboxy-4-methyl-5-oxoheptanoyl-CoA + Acetyl-CoA (R13483, EC 2.3.1.16). Catalysed by acetyl-CoA acyltransferase: fadA.

Modules complete in this genome:
  Pentose phosphate pathway, non-oxidative phase, fructose-6P => ribose-5P (M00007)
  Phosphate acetyltransferase-acetate kinase pathway, acetyl-CoA => acetate (M00579)

Related pathways:
  Glycolysis / Gluconeogenesis; Citrate cycle (TCA cycle); Pentose phosphate pathway; Fructose and mannose metabolism; Ascorbate and aldarate metabolism; Purine metabolism; Glycine, serine and threonine metabolism; Lysine biosynthesis; Lysine degradation; Tyrosine metabolism; Phenylalanine metabolism; Benzoate degradation; Inositol phosphate metabolism; Pyruvate metabolism; Chloroalkane and chloroalkene degradation; Naphthalene degradation; Aminobenzoate degradation; Glyoxylate and dicarboxylate metabolism; Methane metabolism; Carbon fixation by Calvin cycle; Other carbon fixation pathways; Vitamin B6 metabolism; Nicotinate and nicotinamide metabolism; Pinene, camphor and geraniol degradation; Nitrogen metabolism; Sulfur metabolism
